Cardiolipin Biosynthesis CL(a-13:0/a-25:0/i-18:0/i-19:0)[rac] (SMP0425806)

Organism: Mus musculus
Category: Metabolite Pathway / Metabolic

Summary
Cardiolipin (CL) is an important component of the inner mitochondrial membrane where it constitutes about 20% of the total lipid composition. It is essential for the optimal function of numerous enzymes that are involved in mitochondrial energy metabolism (Wikipedia). Cardiolipin biosynthesis occurs mainly in the mitochondria, but there also exists an alternative synthesis route for CDP-diacylglycerol that takes place in the endoplasmic reticulum. This second route may supplement this pathway. All membrane-localized enzymes are coloured dark green in the image. First, dihydroxyacetone phosphate (or glycerone phosphate) from glycolysis is used by the cytosolic enzyme glycerol-3-phosphate dehydrogenase [NAD(+)] to synthesize sn-glycerol 3-phosphate. Second, the mitochondrial outer membrane enzyme glycerol-3-phosphate acyltransferase esterifies an acyl-group to the sn-1 position of sn-glycerol 3-phosphate to form 1-acyl-sn-glycerol 3-phosphate (lysophosphatidic acid or LPA). Third, the enzyme 1-acyl-sn-glycerol-3-phosphate acyltransferase converts LPA into phosphatidic acid (PA or 1,2-diacyl-sn-glycerol 3-phosphate) by esterifying an acyl-group to the sn-2 position of the glycerol backbone. PA is then transferred to the inner mitochondrial membrane to continue cardiolipin synthesis. Fourth, magnesium-dependent phosphatidate cytidylyltransferase catalyzes the conversion of PA into CDP-diacylglycerol. Fifth, CDP-diacylglycerol--glycerol-3-phosphate 3-phosphatidyltransferase synthesizes phosphatidylglycerophosphate (PGP). Sixth, phosphatidylglycerophosphatase and protein-tyrosine phosphatase dephosphorylates PGP to form phosphatidylglycerol (PG). Last, cardiolipin synthase catalyzes the synthesis of cardiolipin by transferring a phosphatidyl group from a second CDP-diacylglycerol to PG. It requires a divalent metal cation cofactor.

References
PMID 3027100, PMID 3755721, PMID 3015943, PMID 1721057, PMID 16682971, PMID 16141072